One subsystem of Leaf61 (apachecolab/GEM-Generation-Pipeline), a genome-scale metabolic model of an organism or community that the file does not name: 15 reactions and 17 genes.

1. 3,4-Dihydroxy-2-butanone-4-phosphate synthase, EC 4.1.99.12
   D-Ribulose 5-phosphate -> 3,4-dihydroxy-2-butanone 4-phosphate + Formate  (cytosol)
   Genes: WP_056139534.1 or WP_056143872.1

2. Riboflavin synthase, EC 2.5.1.78, 2.5.1.9
   4-(1-D-Ribitylamino)-5-aminouracil + 3,4-dihydroxy-2-butanone 4-phosphate -> 6,7-Dimethyl-8-(1-D-ribityl)lumazine + 2 H_2O + Phosphate  (cytosol)
   Genes: WP_019920536.1 or WP_056139527.1

3. Riboflavin synthase, EC 2.5.1.9
   2 6,7-Dimethyl-8-(1-D-ribityl)lumazine -> 4-(1-D-Ribitylamino)-5-aminouracil + Riboflavin  (cytosol)
   Genes: WP_056139527.1

4. Riboflavin kinase, EC 2.7.1.26
   ATP + Riboflavin -> ADP + FMN C17H19N4O9P + H+  (cytosol)
   Genes: WP_056140826.1

5. FMN adenylyltransferase, EC 2.7.7.2
   ATP + FMN C17H19N4O9P + H+ -> Flavin adenine dinucleotide oxidized + Diphosphate  (cytosol)
   Genes: WP_056137504.1 or WP_056140826.1

6. FMN reductase, EC 1.5.1.-, 1.5.1.36, 1.5.1.39, 1.5.1.41, 1.5.1.42
   FMN C17H19N4O9P + H+ + Nicotinamide adenine dinucleotide - reduced -> Reduced FMN + Nicotinamide adenine dinucleotide  (cytosol)
   Genes: WP_056139690.1 or WP_229205181.1

7. FMN reductase, EC 1.5.1.-, 1.5.1.38, 1.5.1.39
   FMN C17H19N4O9P + H+ + Nicotinamide adenine dinucleotide phosphate - reduced -> Reduced FMN + Nicotinamide adenine dinucleotide phosphate  (cytosol)
   Genes: WP_056139654.1 or WP_056139690.1

8. Diaminohydroxyphosphoribosylaminopryrimidine deaminase (25drapp), EC 3.5.4.26
   2,5-Diamino-6-(ribosylamino)-4-(3H)-pyrimidinone 5'-phosphate + H_2O + H+ -> 5-Amino-6-(5'-phosphoribosylamino)uracil + Ammonium  (cytosol)
   Genes: WP_200931074.1

9. 5-amino-6-(5-phosphoribosylamino)uracil reductase, EC 1.1.1.193
   5-Amino-6-(5'-phosphoribosylamino)uracil + H+ + Nicotinamide adenine dinucleotide phosphate - reduced -> 5-Amino-6-(5'-phosphoribitylamino)uracil + Nicotinamide adenine dinucleotide phosphate  (cytosol)
   Genes: WP_200931074.1

10. Pyrimidine phosphatase, EC 3.1.3.-, 3.1.3.104
   5-Amino-6-(5'-phosphoribitylamino)uracil + H_2O -> 4-(1-D-Ribitylamino)-5-aminouracil + Phosphate  (cytosol)
   Genes: WP_056138186.1 or WP_056138592.1 or WP_056143221.1

11. GTP cyclohydrolase II
   GTP + 3 H_2O -> 2 5 Diamino 6 hydroxy 4 5 phosphoribosylamino pyrimidine + Formate + 2 H+ + Diphosphate  (cytosol)
   Genes: WP_056139534.1

12. GTP cyclohydrolase II (25drapp), EC 3.5.4.25
   GTP + 3 H_2O -> 2,5-Diamino-6-(ribosylamino)-4-(3H)-pyrimidinone 5'-phosphate + Formate + 2 H+ + Diphosphate  (cytosol)
   Genes: WP_056139534.1 or WP_056143739.1

13. GDP diphosphokinase, EC 2.7.6.5
   ATP + GDP -> AMP + H+ + Guanosine 3',5'-bis(diphosphate)  (cytosol)
   Genes: WP_056140651.1 or WP_056147804.1

14. GTP diphosphokinase, EC 2.7.6.5
   ATP + GTP -> AMP + Guanosine 3'-diphosphate 5'-triphosphate + H+  (cytosol)
   Genes: WP_056147804.1

15. ATP:GTP 3'-diphosphotransferase, EC 2.7.6.5
   ATP + GTP -> AMP + Guanosine 3'-diphosphate 5'-triphosphate + H+  (cytosol)
   Genes: WP_229204932.1

Subsystem: Vitamin B2 metabolism